Bacteria_sp_5 (MetabioinfomicsLab/Sanguineti_2025_code): seed.pwy371
Organism: an organism or community that the file does not name
6 reactions and 6 genes.

- 2 5-Aminolevulinate => 2 H2O + H+ + Porphobilinogen in the cytosol. 5-aminolevulinate hydro-lyase (adding 5-aminolevulinate and cyclizing; porphobilinogen-forming) (EC 4.2.1.24), encoded by mca_mca_bin_89263_contig_16327_367_1269.
- H2O + 4 Porphobilinogen => 4 NH3 + Hydroxymethylbilane in the cytosol. porphobilinogen:(4-[2-carboxyethyl]-3-[carboxymethyl]pyrrol-2-yl)methyltransferase (hydrolysing) (EC 2.5.1.61, 4.3.1.8), encoded by mca_mca_bin_89263_contig_140853_1363_2277.
- 5-Aminolevulinate <=> L-Glutamate1-semialdehyde in the cytosol. (S)-4-Amino-5-oxopentanoate 4,5-aminomutase (EC 5.4.3.8), encoded by mca_mca_bin_89263_contig_176793_1119_2378.
- 4 H+ + UroporphyrinogenIII => 4 CO2 + CoproporphyrinogenIII in the cytosol. Uroporphyrinogen-III carboxy-lyase (EC 4.1.1.37), encoded by mca_mca_bin_89263_contig_138743_1830_697 or mca_mca_bin_89263_contig_143089_1541_2509.
- 2 S-Adenosyl-L-methionine + CoproporphyrinogenIII => 2 CO2 + 2 L-Methionine + ProtoporphyrinogenIX + 2 5'-Deoxyadenosine in the cytosol. coproporphyrinogen-III:S-adenosyl-L-methionine oxidoreductase(decarboxylating) (EC 1.3.99.22, 1.3.98.3), encoded by mca_mca_bin_89263_contig_96473_2245_1319.
- 4 H+ + UroporphyrinogenI => 4 CO2 + CoproporphyrinogenI in the cytosol. Uroporphyrinogen I carboxy-lyase (EC 4.1.1.37), encoded by mca_mca_bin_89263_contig_138743_1830_697 or mca_mca_bin_89263_contig_143089_1541_2509.